Aquifex_aeolicus_VF5_SEED_model (yw595/SEED): Methionine Salvage
Organism: Aquifex aeolicus VF5
5 reactions and 4 genes.

1. 2-hydroxy-3-keto-5-methylthiopentenyl-1-phosphate phophatase, EC 3.1.3.77
   H2O + 2-Hydroxy-3-keto-5-methylthiopentenyl-1-phosphate -> Phosphate + H+ + 1,2-dihydroxy-3-keto-5-methylthiopentene  (cytosol)
   Genes: peg.1370

2. 1,2-dihydroxy-5-(methylthio)pent-1-en-3-one:oxygen oxidoreductase, EC 1.13.11.54
   O2 + 1,2-dihydroxy-3-keto-5-methylthiopentene -> Formate + H+ + 4-methylthio 2-oxobutyrate  (cytosol)
   Genes: peg.1369

3. 2,3-diketo-5-methylthiopentyl-1-phosphate enolase, EC 3.1.3.77
   H+ + 2-Hydroxy-3-keto-5-methylthiopentenyl-1-phosphate -> 2,3-diketo5-methylthio-1-phosphopentane  (cytosol)
   Genes: peg.1370

4. 5-Methylthio-5-deoxy-D-ribose-1-phosphate ketol-isomerase, EC 5.3.1.23
   methylthioribose-1-phosphate <-> methylthioribulose-1-phosphate  (cytosol)
   Genes: peg.1463

5. S-Methyl-5-thio-D-ribulose-1-phosphate hydro-lyase, EC 4.2.1.109
   methylthioribulose-1-phosphate -> H2O + 2,3-diketo5-methylthio-1-phosphopentane  (cytosol)
   Genes: peg.1372